A KEGG organism pathway
Organism: Vibrio cholerae O1 El Tor N16961 (Prokaryotes > Bacteria > other Gammaproteobacteria > Vibrio)
Derived from the reference map by orthology, which does not show that the pathway is active here.

Reaction sequence 1
(1) Chorismate <=> Isochorismate (R01717, EC 5.4.4.2). Catalysed by isochorismate synthase: VC_0773; menaquinone-specific isochorismate synthase: VC_1976.
(2) Isochorismate => 2-Succinyl-5-enolpyruvyl-6-hydroxy-3-cyclohexene-1-carboxylate. Isochorismate + 2-Oxoglutarate <=> 2-Succinyl-5-enolpyruvyl-6-hydroxy-3-cyclohexene-1-carboxylate + CO2 (R08165, EC 2.2.1.9). Catalysed by 2-succinyl-5-enolpyruvyl-6-hydroxy-3-cyclohexene-1-carboxylate synthase: VC_1975.
(3) 2-Succinyl-5-enolpyruvyl-6-hydroxy-3-cyclohexene-1-carboxylate => (1R,6R)-6-Hydroxy-2-succinylcyclohexa-2,4-diene-1-carboxylate. 2-Succinyl-5-enolpyruvyl-6-hydroxy-3-cyclohexene-1-carboxylate <=> (1R,6R)-6-Hydroxy-2-succinylcyclohexa-2,4-diene-1-carboxylate + Pyruvate (R08166, EC 4.2.99.20). Catalysed by 2-succinyl-6-hydroxy-2,4-cyclohexadiene-1-carboxylate synthase: VC_1974.
(4) (1R,6R)-6-Hydroxy-2-succinylcyclohexa-2,4-diene-1-carboxylate => 2-Succinylbenzoate. 2-Succinylbenzoate + H2O <=> (1R,6R)-6-Hydroxy-2-succinylcyclohexa-2,4-diene-1-carboxylate (R04031, EC 4.2.1.113). Catalysed by o-succinylbenzoate synthase: VC_1972.
(5) 2-Succinylbenzoate => 2-Succinylbenzoyl-CoA. ATP + 2-Succinylbenzoate + CoA <=> AMP + Diphosphate + 2-Succinylbenzoyl-CoA (R04030, EC 6.2.1.26). Catalysed by o-succinylbenzoate---CoA ligase: VC_1971.
(6) 2-Succinylbenzoyl-CoA <=> 1,4-Dihydroxy-2-naphthoyl-CoA. 2-Succinylbenzoyl-CoA <=> 1,4-Dihydroxy-2-naphthoyl-CoA + H2O (R07263, EC 4.1.3.36). Catalysed by naphthoate synthase: VC_1973.
(7) 1,4-Dihydroxy-2-naphthoyl-CoA => 1,4-Dihydroxy-2-naphthoate. 1,4-Dihydroxy-2-naphthoyl-CoA + H2O <=> 1,4-Dihydroxy-2-naphthoate + CoA (R07262, EC 3.1.2.28). Catalysed by 1,4-dihydroxy-2-naphthoyl-CoA hydrolase: VC_A0580.
(8) 1,4-Dihydroxy-2-naphthoate + all-trans-Polyprenyl diphosphate => Demethylmenaquinol. all-trans-Polyprenyl diphosphate + 1,4-Dihydroxy-2-naphthoate <=> Demethylmenaquinol + Diphosphate + CO2 (R10757, EC 2.5.1.74). Catalysed by 1,4-dihydroxy-2-naphthoate polyprenyltransferase: VC_2673.
(9) Demethylmenaquinol => Menaquinol. Demethylmenaquinol + S-Adenosyl-L-methionine <=> Menaquinol + S-Adenosyl-L-homocysteine (R09736, EC 2.1.1.163). Catalysed by demethylmenaquinone methyltransferase / 2-methoxy-6-polyprenyl-1,4-benzoquinol methylase: VC_0083.

Reaction sequence 2
(1) Chorismate <=> 4-Hydroxybenzoate. 4-Hydroxybenzoate + Pyruvate <=> Chorismate (R01302, EC 4.1.3.40). Catalysed by chorismate lyase: VC_0095.
(2) 4-Hydroxybenzoate + all-trans-Polyprenyl diphosphate => 4-Hydroxy-3-polyprenylbenzoate. all-trans-Polyprenyl diphosphate + 4-Hydroxybenzoate <=> 4-Hydroxy-3-polyprenylbenzoate + Diphosphate (R05000, EC 2.5.1.39). Catalysed by 4-hydroxybenzoate polyprenyltransferase: VC_0094.
(3) 4-Hydroxy-3-polyprenylbenzoate => 2-Polyprenylphenol. 2-Polyprenylphenol + CO2 <=> 4-Hydroxy-3-polyprenylbenzoate (R04985, EC 4.1.1.98). Catalysed by 4-hydroxy-3-polyprenylbenzoate decarboxylase: VC_0309; flavin prenyltransferase: VC_2541.
(4) 2-Polyprenylphenol => 2-Polyprenyl-6-hydroxyphenol. 2-Polyprenylphenol + NADPH + H+ + Oxygen <=> 2-Polyprenyl-6-hydroxyphenol + NADP+ + H2O (R08768, EC 1.14.13.240). Catalysed by 2-polyprenylphenol 6-hydroxylase: VC_2474.
(5) 2-Polyprenyl-6-hydroxyphenol => 2-Polyprenyl-6-methoxyphenol. 2-Polyprenyl-6-hydroxyphenol + S-Adenosyl-L-methionine <=> 2-Polyprenyl-6-methoxyphenol + S-Adenosyl-L-homocysteine (R08769, EC 2.1.1.222). Catalysed by 2-polyprenyl-6-hydroxyphenyl methylase / 3-demethylubiquinone-9 3-methyltransferase: VC_1257.
(6) 2-Polyprenyl-6-methoxyphenol => 2-Methoxy-6-all-trans-polyprenyl-1,4-benzoquinol. 2-Polyprenyl-6-methoxyphenol + Oxygen <=> 2-Methoxy-6-all-trans-polyprenyl-1,4-benzoquinol + H2O (R12658, EC 1.14.13.-). Catalysed by 2-octaprenyl-6-methoxyphenol hydroxylase: VC_2475.
(7) 2-Methoxy-6-all-trans-polyprenyl-1,4-benzoquinol => 5-Methoxy-2-methyl-3-(all-trans-polyprenyl)benzene-1,4-diol. S-Adenosyl-L-methionine + 2-Methoxy-6-all-trans-polyprenyl-1,4-benzoquinol <=> S-Adenosyl-L-homocysteine + 5-Methoxy-2-methyl-3-(all-trans-polyprenyl)benzene-1,4-diol (R09737, EC 2.1.1.201). Catalysed by demethylmenaquinone methyltransferase / 2-methoxy-6-polyprenyl-1,4-benzoquinol methylase: VC_0083.
(8) 5-Methoxy-2-methyl-3-(all-trans-polyprenyl)benzene-1,4-diol => 3-Demethylubiquinol. 5-Methoxy-2-methyl-3-(all-trans-polyprenyl)benzene-1,4-diol + Reduced acceptor + Oxygen <=> 3-Demethylubiquinol + Acceptor + H2O (R12067, EC 1.14.99.60). Catalysed by 3-demethoxyubiquinol 3-hydroxylase: VC_0963.
(9) 3-Demethylubiquinol => Ubiquinol. S-Adenosyl-L-methionine + 3-Demethylubiquinol <=> S-Adenosyl-L-homocysteine + Ubiquinol (R12657, EC 2.1.1.64). Catalysed by 2-polyprenyl-6-hydroxyphenyl methylase / 3-demethylubiquinone-9 3-methyltransferase: VC_1257.

Reaction sequence 3
(1) Chorismate <=> 4-Hydroxybenzoate. Reaction R01302 (VC_0095), as in step 1 of reaction sequence 2.
(2) 4-Hydroxybenzoate + all-trans-Polyprenyl diphosphate => 4-Hydroxy-3-polyprenylbenzoate. Reaction R05000 (VC_0094), as in step 2 of reaction sequence 2.
(3) 4-Hydroxy-3-polyprenylbenzoate => 2-Polyprenylphenol. Reaction R04985 (VC_0309, VC_2541), as in step 3 of reaction sequence 2.
(4) 2-Polyprenylphenol => 2-Polyprenyl-6-hydroxyphenol. 2-Polyprenylphenol + Prephenate + Acceptor <=> 2-Polyprenyl-6-hydroxyphenol + Phenylpyruvate + CO2 + Reduced acceptor (R13439, EC 1.97.1.15). Catalysed by 2-(all-trans-polyprenyl)phenol 6-hydroxylase (prephenate) UbiU: VC_0652; 2-(all-trans-polyprenyl)phenol 6-hydroxylase (prephenate) UbiV: VC_0651.
(5) 2-Polyprenyl-6-hydroxyphenol => 2-Polyprenyl-6-methoxyphenol. Reaction R08769 (VC_1257), as in step 5 of reaction sequence 2.
(6) 2-Polyprenyl-6-methoxyphenol => 2-Methoxy-6-all-trans-polyprenyl-1,4-benzoquinol. 2-Polyprenyl-6-methoxyphenol + Prephenate + Acceptor <=> 2-Methoxy-6-all-trans-polyprenyl-1,4-benzoquinol + Phenylpyruvate + CO2 + Reduced acceptor (R13440, EC 1.97.1.15). Catalysed by 2-(all-trans-polyprenyl)phenol 6-hydroxylase (prephenate) UbiU: VC_0652; 2-(all-trans-polyprenyl)phenol 6-hydroxylase (prephenate) UbiV: VC_0651.
(7) 2-Methoxy-6-all-trans-polyprenyl-1,4-benzoquinol => 5-Methoxy-2-methyl-3-(all-trans-polyprenyl)benzene-1,4-diol. Reaction R09737 (VC_0083), as in step 7 of reaction sequence 2.
(8) 5-Methoxy-2-methyl-3-(all-trans-polyprenyl)benzene-1,4-diol => 3-Demethylubiquinol. 5-Methoxy-2-methyl-3-(all-trans-polyprenyl)benzene-1,4-diol + Prephenate + Acceptor <=> 3-Demethylubiquinol + Phenylpyruvate + CO2 + Reduced acceptor (R13441, EC 1.97.1.15). Catalysed by 2-(all-trans-polyprenyl)phenol 6-hydroxylase (prephenate) UbiU: VC_0652; 2-(all-trans-polyprenyl)phenol 6-hydroxylase (prephenate) UbiV: VC_0651.
(9) 3-Demethylubiquinol => Ubiquinol. Reaction R12657 (VC_1257), as in step 9 of reaction sequence 2.

Further reactions
Phylloquinone => Phylloquinol. Phylloquinone + NADH + H+ <=> Phylloquinol + NAD+ (R03816, EC 1.6.5.2). Catalysed by NAD(P)H dehydrogenase (quinone): VC_2166.
Links 2-Polyprenyl-3-methyl-6-methoxy-1,4-benzoquinone and 2-Polyprenyl-3-methyl-5-hydroxy-6-methoxy-1,4-benzoquinone. 2-Polyprenyl-3-methyl-6-methoxy-1,4-benzoquinone + Reduced acceptor + Oxygen <=> 2-Polyprenyl-3-methyl-5-hydroxy-6-methoxy-1,4-benzoquinone + Acceptor + H2O (R08775, EC 1.14.13.-). Catalysed by 3-demethoxyubiquinol 3-hydroxylase: VC_0963.
Menaquinone => Menaquinol. Menaquinone + H+ + NADH <=> Menaquinol + NAD+ (R02964, EC 1.6.5.2). Catalysed by NAD(P)H dehydrogenase (quinone): VC_2166.
3-(4-Hydroxyphenyl)pyruvate => Homogentisate. 3-(4-Hydroxyphenyl)pyruvate + Oxygen <=> Homogentisate + CO2 (R02521, EC 1.13.11.27). Catalysed by 4-hydroxyphenylpyruvate dioxygenase: VC_1344.
2-Polyprenyl-6-methoxyphenol + Oxygen <=> 2-Polyprenyl-6-methoxy-1,4-benzoquinone + H2O (R08773, EC 1.14.13.-). Catalysed by 2-octaprenyl-6-methoxyphenol hydroxylase: VC_2475.
2-Polyprenyl-6-methoxy-1,4-benzoquinone + S-Adenosyl-L-methionine <=> 2-Polyprenyl-3-methyl-6-methoxy-1,4-benzoquinone + S-Adenosyl-L-homocysteine (R08774). Catalysed by demethylmenaquinone methyltransferase / 2-methoxy-6-polyprenyl-1,4-benzoquinol methylase: VC_0083.

Other genes on the map
VC_0654: conserved hypothetical protein [K24843]

The pathway described above: Ubiquinone and other terpenoid-quinone biosynthesis - Vibrio cholerae O1 El Tor N16961
KEGG pathway vch00130
Class: Metabolism > Metabolism of cofactors and vitamins

Modules complete in this genome
Menaquinone biosynthesis, chorismate (+ polyprenyl-PP) => menaquinol (M00116)
Ubiquinone biosynthesis, prokaryotes, chorismate (+ polyprenyl-PP) => ubiquinol (M00117)
Ubiquinone biosynthesis, O2-independent, prokaryotes, chorismate (+ polyprenyl-PP) => ubiquinol (M00989)
